AGORA2 Staphylococcus aureus M0663: Glycolysis/gluconeogenesis
Organism: Staphylococcus aureus M0663
33 reactions and 31 genes.

reaction | equation | compartment | EC | gene rule | PMID
6-phospho-beta-glucosidase | H2O + Salicin 6-phosphate -> 2-(Hydroxymethyl)phenol + D-Glucose 6-phosphate | cytosol | 3.2.1.86 | B459_RS05045 | -
alpha-D-Glucose 6-phosphate ketol-isomerase | D-Glucose 6-phosphate <-> beta-D-glucose 6-phosphate | cytosol | 5.3.1.9 | B459_RS12130 | -
beta-D-Glucose 6-phosphate ketol-isomerase | beta-D-glucose 6-phosphate <-> D-Fructose 6-phosphate | cytosol | 5.3.1.9 | B459_RS12130 | -
Phosphofructokinase | ATP + D-Fructose 6-phosphate -> ADP + D-Fructose 1,6-bisphosphate + H+ | cytosol | 2.7.1.11 | 1213723.3.1641_22.peg | -
Fructose-Bisphosphate Aldolase | D-Fructose 1,6-bisphosphate <-> Dihydroxyacetone phosphate + Glyceraldehyde 3-phosphate | cytosol | 4.1.2.13 | 1213723.3.2497_4.peg | -
Triose-Phosphate Isomerase | Dihydroxyacetone phosphate <-> Glyceraldehyde 3-phosphate | cytosol | 5.3.1.1 | 1213723.3.688_45.peg | -
Glyceraldehyde-3-Phosphate Dehydrogenase | Glyceraldehyde 3-phosphate + NAD+ + phosphate <-> 3-Phospho-D-glyceroyl phosphate + H+ + NADH | cytosol | 1.2.1.12, 1.2.1.59 | - | -
Acylphosphatase | 3-Phospho-D-glyceroyl phosphate + H2O -> 3-Phospho-D-glycerate + H+ + phosphate | cytosol | 3.6.1.7 | B459_RS14350 | -
Phosphoglycerate Kinase | 3-Phospho-D-glycerate + ATP <-> 3-Phospho-D-glyceroyl phosphate + ADP | cytosol | 2.7.2.3 | 1213723.3.687_30.peg | -
D-Glyceraldehyde-3-phosphate:NADP+ oxidoreductase(phosphorylating) | Glyceraldehyde 3-phosphate + NADP+ + phosphate <-> 3-Phospho-D-glyceroyl phosphate + H+ + NADPH | cytosol | 1.2.1.13, 1.2.1.59 | 1213723.3.1630_15.peg or 1213723.3.1869_12.peg | -
Phosphoglycerate Mutase | D-Glycerate 2-phosphate <-> 3-Phospho-D-glycerate | cytosol | 5.4.2.1, 5.4.2.11, 5.4.2.12 | 1213723.3.2312_33.peg or 1213723.3.689_34.peg | -
Fructose-Bisphosphatase | D-Fructose 1,6-bisphosphate + H2O -> D-Fructose 6-phosphate + phosphate | cytosol | 3.1.3.11 | 1213723.3.2406_9.peg | -
Glucose-6-Phosphate Isomerase | D-Glucose 6-phosphate <-> D-Fructose 6-phosphate | cytosol | 5.3.1.9 | 1213723.3.849_27.peg | -
Phosphoglucomutase | D-Glucose 1-phosphate <-> D-Glucose 6-phosphate | cytosol | 5.4.2.2, 5.4.2.5, 5.4.2.8 | - | -
Salicin 6 phosphate glucohydrolase | H2O + Salicin 6-phosphate -> 2-(Hydroxymethyl)phenol + beta-D-glucose 6-phosphate | cytosol | 3.2.1.86 | B459_RS05045 | -
Arbutin 6-phosphate glucohydrolase | Arbutin 6-phosphate + H2O -> D-Glucose 6-phosphate + Hydroquinone | cytosol | 3.2.1.86 | B459_RS05045 | -
Arbutin 6-phosphate glucohydrolase | Arbutin 6-phosphate + H2O -> beta-D-glucose 6-phosphate + Hydroquinone | cytosol | 3.2.1.86 | B459_RS05045 | -
alcohol dehydrogenase (ethanol) | Ethanol + NAD+ <-> Acetaldehyde + H+ + NADH | cytosol | 1.1.1.1, 1.1.1.71 | B459_RS04465 or B459_RS10485 | -
Aldehyde Dehydrogenase (Acetaldehyde, NAD) | Acetaldehyde + H2O + NAD+ -> Acetate + 2 H+ + NADH | cytosol | 1.2.1.3, 1.2.1.5 | B459_RS17345 | -
Acetyl Coenzyme A Synthetase | Acetate + ATP + CoA -> Acetyl-CoA + AMP + Diphosphate | cytosol | 6.2.1.1 | B459_RS16175 | -
pyruvate dehydrogenase (dihydrolipoamide) reversible | S-Acetyldihydrolipoamide + CoA <-> Acetyl-CoA + dihydrolipoamide | cytosol | 2.3.1.12 | B459_RS12775 | -
pyruvate dehydrogenase (dihydrolipoamide dehydrogenase) | dihydrolipoamide + NAD+ -> H+ + lipoamide + NADH | cytosol | 1.8.1.4 | B459_RS15170 or B459_RS12780 or B459_RS10430 | -
Thiamin diphosphate carboxylase | Acetaldehyde + Thiamine diphosphate <-> Hydroxy ethyl Thiamin diphosphate | cytosol | - | B459_RS04660 | -
aldehyde dehydrogenase D glyceraldehyde NAD | D-Glyceraldehyde + H2O + NAD+ -> D-glycerate + 2 H+ + NADH | cytosol | - | B459_RS17345 | -
6-phospho-beta-glucosidase | 6-Phospho-beta-D-glucosyl-(1,4)-D-glucose + H2O -> D-Glucose 6-phosphate + D-glucose | cytosol | 3.2.1.86 | B459_RS05045 | -
aldose 1-epimerase (glucose), reversible | beta D-glucose <-> D-glucose | cytosol | 5.1.3.3 | B459_RS07505 | -
Hexokinase (D-Glucose:ATP) | ATP + D-glucose -> ADP + D-Glucose 6-phosphate + H+ | cytosol | 2.7.1.1, 2.7.1.2 | B459_RS15310 | -
Enolase | D-Glycerate 2-phosphate <-> H2O + Phosphoenolpyruvate | cytosol | 4.2.1.11 | 1213723.3.690_3.peg | -
Pyruvate Kinase | ADP + H+ + Phosphoenolpyruvate -> ATP + Pyruvate | cytosol | 2.7.1.40 | 1213723.3.1640_36.peg | -
L-Lactate Dehydrogenase | L-lactate + NAD+ <-> H+ + NADH + Pyruvate | cytosol | 1.1.1.27 | B459_RS08795 or B459_RS04920 | -
fructose-1-phosphate kinase | ATP + D-Fructose 1-phosphate -> ADP + D-Fructose 1,6-bisphosphate + H+ | cytosol | 2.7.1.56 | B459_RS10950 and B459_RS06815 | -
ATPD-glucose 6-phosphotransferase | ATP + beta D-glucose -> ADP + beta-D-glucose 6-phosphate + H+ | cytosol | 2.7.1.1 | B459_RS15310 | -
Phosphofructokinase | ATP + D-Tagatose 6-phosphate -> ADP + H+ + D-Tagatose 1,6-biphosphate | cytosol | 2.7.1.11 | (B459_RS06815 and B459_RS10950) or B459_RS16005 | -